Glycolysis/gluconeogenesis in Streptococcus mutans TCI 92
Subsystem of AGORA2 Streptococcus mutans TCI 92, a genome-scale metabolic model of Streptococcus mutans TCI 92, version 2.01. It holds 32 reactions and 56 genes.

1. 6-phospho-beta-glucosidase (6PHBG), EC 3.2.1.86
   Water + Salicin 6-phosphate -> 2-(Hydroxymethyl)phenol + D-Glucose 6-phosphate  (cytosol)
   Genes: WP_002262239.1 or I6L88_RS04430 [WP_002262848.1] or WP_002262788.1 or K5K_RS0107220 or K5K_RS0104395 or K5K_RS0104985

2. alpha-D-Glucose 6-phosphate ketol-isomerase (G6PI), EC 5.3.1.9
   D-Glucose 6-phosphate <-> beta-D-glucose 6-phosphate  (cytosol)
   Genes: WP_002262911.1 or K5K_RS0101340

3. beta-D-Glucose 6-phosphate ketol-isomerase (G6PI3), EC 5.3.1.9
   beta-D-glucose 6-phosphate <-> D-Fructose 6-phosphate  (cytosol)
   Genes: WP_002262911.1 or K5K_RS0101340

4. Phosphofructokinase (PFK), EC 2.7.1.11
   ATP + D-Fructose 6-phosphate -> ADP + D-Fructose 1,6-bisphosphate + proton  (cytosol)
   Genes: K5K_RS0105390

5. Fructose-Bisphosphate Aldolase (FBA), EC 4.1.2.13
   D-Fructose 1,6-bisphosphate <-> Dihydroxyacetone phosphate + Glyceraldehyde 3-phosphate  (cytosol)
   Genes: K5K_RS0100465

6. Triose-Phosphate Isomerase (TPI), EC 5.3.1.1
   Dihydroxyacetone phosphate <-> Glyceraldehyde 3-phosphate  (cytosol)
   Genes: K5K_RS0103225

7. glyceraldehyde-3-phosphate dehydrogenase (NADP+) irreversible (D_GLY3PRi)
   Glyceraldehyde 3-phosphate + Water + Nicotinamide adenine dinucleotide phosphate -> 3-Phospho-D-glycerate + 2 proton + Nicotinamide adenine dinucleotide phosphate - reduced  (cytosol)
   Genes: K5K_RS0103050

8. Phosphoglycerate Kinase (PGK), EC 2.7.2.3
   3-Phospho-D-glycerate + ATP <-> 3-Phospho-D-glyceroyl phosphate + ADP  (cytosol)
   Genes: K5K_RS0101605 or WP_002279636.1

9. Glyceraldehyde-3-Phosphate Dehydrogenase (GAPD), EC 1.2.1.12, 1.2.1.59
   Glyceraldehyde 3-phosphate + Nicotinamide adenine dinucleotide + hydrogenphosphate <-> 3-Phospho-D-glyceroyl phosphate + proton + Nicotinamide adenine dinucleotide - reduced  (cytosol)
   Genes: K5K_RS0101600

10. D-Glyceraldehyde-3-phosphate:NADP+ oxidoreductase(phosphorylating) (GAPD_NADP), EC 1.2.1.13, 1.2.1.59
   Glyceraldehyde 3-phosphate + Nicotinamide adenine dinucleotide phosphate + hydrogenphosphate <-> 3-Phospho-D-glyceroyl phosphate + proton + Nicotinamide adenine dinucleotide phosphate - reduced  (cytosol)
   Genes: K5K_RS0109640

11. Phosphoglycerate Mutase (PGM), EC 5.4.2.1, 5.4.2.11, 5.4.2.12
   D-Glycerate 2-phosphate <-> 3-Phospho-D-glycerate  (cytosol)
   Genes: K5K_RS0102680 or I6L88_RS03910 [WP_002262236.1] or WP_002262238.1 or I6L88_RS05645 [WP_002263325.1] or WP_002263410.1 or WP_002262237.1

12. Fructose-Bisphosphatase (FBP), EC 3.1.3.11
   D-Fructose 1,6-bisphosphate + Water -> D-Fructose 6-phosphate + hydrogenphosphate  (cytosol)
   Genes: K5K_RS0106695

13. Glucose-6-Phosphate Isomerase (PGI), EC 5.3.1.9
   D-Glucose 6-phosphate <-> D-Fructose 6-phosphate  (cytosol)
   Genes: K5K_RS0101340 or WP_002262911.1

14. Phosphoglucomutase (PGMT), EC 5.4.2.2, 5.4.2.5, 5.4.2.8
   D-Glucose 1-phosphate <-> D-Glucose 6-phosphate  (cytosol)
   Genes: K5K_RS0104870 or WP_002262263.1

15. Salicin 6 phosphate glucohydrolase (6PHBG2), EC 3.2.1.86
   Water + Salicin 6-phosphate -> 2-(Hydroxymethyl)phenol + beta-D-glucose 6-phosphate  (cytosol)
   Genes: (I6L88_RS04430 [WP_002262848.1] or WP_002262239.1 or K5K_RS0104395 or K5K_RS0104985 or WP_002262788.1 or K5K_RS0107220) or (K5K_RS0104985 or K5K_RS0104395 or K5K_RS0107220 or WP_002262788.1 or I6L88_RS04430 [WP_002262848.1] or WP_002262239.1)

16. Arbutin 6-phosphate glucohydrolase (AB6PGH), EC 3.2.1.86
   Arbutin 6-phosphate + Water -> D-Glucose 6-phosphate + Hydroquinone  (cytosol)
   Genes: WP_002262788.1 or K5K_RS0107220 or K5K_RS0104985 or K5K_RS0104395 or WP_002262239.1 or I6L88_RS04430 [WP_002262848.1]

17. Arbutin 6-phosphate glucohydrolase (AB6PGH2), EC 3.2.1.86
   Arbutin 6-phosphate + Water -> beta-D-glucose 6-phosphate + Hydroquinone  (cytosol)
   Genes: (K5K_RS0104985 or K5K_RS0104395 or K5K_RS0107220 or WP_002262788.1 or I6L88_RS04430 [WP_002262848.1] or WP_002262239.1) or (WP_002262239.1 or I6L88_RS04430 [WP_002262848.1] or WP_002262788.1 or K5K_RS0107220 or K5K_RS0104395 or K5K_RS0104985)

18. Acetyl Coenzyme A Synthetase (ACS), EC 6.2.1.1
   Acetate + ATP + Coenzyme A -> Acetyl-CoA + AMP + Diphosphate  (cytosol)

19. pyruvate dehydrogenase (dihydrolipoamide) reversible (PDHbr), EC 2.3.1.12
   S-Acetyldihydrolipoamide + Coenzyme A <-> Acetyl-CoA + dihydrolipoamide  (cytosol)
   Genes: K5K_RS0106400 or K5K_RS0100605

20. pyruvate dehydrogenase (dihydrolipoamide dehydrogenase) (PDHc), EC 1.8.1.4
   dihydrolipoamide + Nicotinamide adenine dinucleotide -> proton + lipoamide + Nicotinamide adenine dinucleotide - reduced  (cytosol)
   Genes: (WP_002263116.1 or WP_002309918.1) or K5K_RS0106415 or K5K_RS0100610

21. alcohol dehydrogenase (ethanol) (ALCD2x), EC 1.1.1.1, 1.1.1.71
   Ethanol + Nicotinamide adenine dinucleotide <-> Acetaldehyde + proton + Nicotinamide adenine dinucleotide - reduced  (cytosol)
   Genes: (K5K_RS0100685 or K5K_RS0108450) or (K5K_RS0100685 or K5K_RS0108450)

22. 6-phospho-beta-glucosidase (BGLA1), EC 3.2.1.86
   6-Phospho-beta-D-glucosyl-(1,4)-D-glucose + Water -> D-Glucose 6-phosphate + D-glucose  (cytosol)
   Genes: (K5K_RS0104985 or K5K_RS0104395 or K5K_RS0107220 or WP_002262788.1 or I6L88_RS04430 [WP_002262848.1] or WP_002262239.1) or (WP_002262239.1 or I6L88_RS04430 [WP_002262848.1] or K5K_RS0107220 or WP_002262788.1 or K5K_RS0104985 or K5K_RS0104395)

23. aldose 1-epimerase (glucose), reversible (GALM1r), EC 5.1.3.3
   beta D-glucose <-> D-glucose  (cytosol)
   Genes: K5K_RS0108015 or I6L88_RS00900 [WP_002263678.1]

24. Hexokinase (D-Glucose:ATP) (HEX1), EC 2.7.1.1, 2.7.1.2
   ATP + D-glucose -> ADP + D-Glucose 6-phosphate + proton  (cytosol)
   Genes: K5K_RS0102440 or WP_002262061.1

25. Enolase (ENO), EC 4.2.1.11
   D-Glycerate 2-phosphate <-> Water + Phosphoenolpyruvate  (cytosol)
   Genes: K5K_RS0105665 or eno [WP_002263196.1]

26. Pyruvate Kinase (PYK), EC 2.7.1.40
   ADP + proton + Phosphoenolpyruvate -> ATP + Pyruvate  (cytosol)
   Genes: pyk [WP_002262161.1] or K5K_RS0105385

27. L-Lactate Dehydrogenase (LDH_L), EC 1.1.1.27
   L-lactate + Nicotinamide adenine dinucleotide <-> proton + Nicotinamide adenine dinucleotide - reduced + Pyruvate  (cytosol)
   Genes: (I6L88_RS03870 [WP_002262228.1] or K5K_RS0105040) or (I6L88_RS03870 [WP_002262228.1] or K5K_RS0105040)

28. fructose-1-phosphate kinase (FRUK), EC 2.7.1.56
   ATP + D-Fructose 1-phosphate -> ADP + D-Fructose 1,6-bisphosphate + proton  (cytosol)
   Genes: ((K5K_RS0103925 or pfkB [WP_002262019.1] or pfkB [WP_002263695.1] or K5K_RS0100535) and (K5K_RS0100535 or lacC [WP_002273847.1] or K5K_RS0106735)) or (WP_002262879.1 or K5K_RS0104000)

29. glucose-1-phosphate adenylyltransferase (GLGC), EC 2.7.7.27
   ATP + D-Glucose 1-phosphate + proton -> ADP alpha-D-glucoside(2-) + Diphosphate  (cytosol)
   Genes: K5K_RS0106930 and (K5K_RS0106935 or I6L88_RS02030 [WP_002262950.1])

30. ATPD-glucose 6-phosphotransferase (HEXb), EC 2.7.1.1
   ATP + beta D-glucose -> ADP + beta-D-glucose 6-phosphate + proton  (cytosol)
   Genes: K5K_RS0102440 or WP_002262061.1

31. Phosphoenolpyruvate Carboxykinase (GTP) (PEPCK), EC 4.1.1.32
   GTP + Oxaloacetate -> Carbon dioxide + GDP + Phosphoenolpyruvate  (cytosol)
   Genes: coaC [WP_002262265.1] or K5K_RS0104860

32. Phosphofructokinase (PFK_2), EC 2.7.1.11
   ATP + D-Tagatose 6-phosphate -> ADP + proton + D-Tagatose 1,6-biphosphate  (cytosol)
   Genes: ((lacC [WP_002273847.1] or K5K_RS0106735 or K5K_RS0100535) and (K5K_RS0100535 or pfkB [WP_002263695.1] or pfkB [WP_002262019.1] or K5K_RS0103925)) or K5K_RS0105390 or WP_002263586.1 or (K5K_RS0104000 or WP_002262879.1)

Genes: WP_002262239.1, I6L88_RS04430, WP_002262788.1, K5K_RS0107220, K5K_RS0104395, K5K_RS0104985, K5K_RS0100685, K5K_RS0108450, K5K_RS0103050, K5K_RS0105665, eno, K5K_RS0100465, K5K_RS0106695, K5K_RS0103925, pfkB, K5K_RS0100535, lacC, K5K_RS0106735, WP_002262879.1, K5K_RS0104000, WP_002262911.1, K5K_RS0101340, K5K_RS0108015, I6L88_RS00900, K5K_RS0101600, K5K_RS0109640, K5K_RS0106930, K5K_RS0106935, I6L88_RS02030, K5K_RS0102440, WP_002262061.1, I6L88_RS03870, K5K_RS0105040, K5K_RS0106400, K5K_RS0100605, WP_002263116.1, WP_002309918.1, K5K_RS0106415, K5K_RS0100610, coaC, K5K_RS0104860, K5K_RS0105390, WP_002263586.1, K5K_RS0101605, WP_002279636.1, K5K_RS0102680, I6L88_RS03910, WP_002262238.1, I6L88_RS05645, WP_002263410.1, WP_002262237.1, K5K_RS0104870, WP_002262263.1, pyk, K5K_RS0105385, K5K_RS0103225